One subsystem of Dred (TANG-Wentao/SRP_MetabolicModel), a genome-scale metabolic model of an organism or community that the file does not name: 3 reactions and 2 genes.
The model file names no subsystems; reactions are grouped by the subsystem or pathway that their identifiers have in BiGG, VMH, KEGG or MetaCyc, so a group may be only a fragment of its pathway.

1. ATP phosphohydrolase (protein-secreting), EC 3.6.3.24, 3.6.3.11, 3.6.3.53, 3.6.3.39, 3.6.3.28, 3.6.3.7, 3.6.3.23, 3.6.4.2, 3.6.4.13, 3.6.3.9, 3.6.3.31, 3.6.4.4, 3.6.1.5, 3.6.3.25, 3.6.3.47, 3.6.3.15, 3.6.3.16, 3.6.3.33, 3.6.1.15, 3.6.3.20, 3.6.4.3, 3.6.3.55, 3.6.3.6, 3.6.3.50, 3.6.1.3, 3.6.3.26, 3.6.3.1, 3.6.3.48, 3.6.3.37, 3.6.3.2, 3.6.3.19, 3.6.4.12, 3.6.3.41, 3.6.3.44, 3.6.4.10, 3.6.3.8, 3.6.1.8, 3.6.3.17, 3.6.3.30, 3.6.3.14, 3.6.3.36, 3.6.4.1, 3.6.3.5, 3.6.3.12, 3.6.3.18, 3.6.3.35, 3.6.3.40, 3.6.4.7, 3.6.3.22, 3.6.4.6, 3.6.3.49, 3.6.3.34, 3.6.4.9, 3.6.3.3, 3.6.3.38, 3.6.3.52, 3.6.4.11, 3.6.3.10, 3.6.4.5, 3.6.3.27, 3.6.3.4, 3.6.3.43, 3.6.3.46, 3.6.3.42, 3.6.4.8, 3.6.3.21, 3.6.3.32, 3.6.3.51, 3.6.3.29, 3.6.3.54
   H2O + ATP → H+ + ADP + Phosphate  (cytosol)

2. ATP:AMP phosphotransferase, EC 2.7.4.3
   H+ + ATP + AMP ⇌ 2 ADP  (cytosol)
   Genes: DRED_RS09205

3. ATP:sulfate adenylyltransferase, EC 2.7.7.4
   ATP + Sulfate ⇌ PPi + APS  (cytosol)
   Genes: DRED_RS03430

Genes: DRED_RS09205, DRED_RS03430

Subsystem: Purine metabolism